One subsystem of AGORA2 Acinetobacter baumannii AB 909 01 7, a genome-scale metabolic model of Acinetobacter baumannii AB 909 01 7, version 2.01: 3 reactions and 2 genes.

1. Guanine Phosphoribosyltransferase, EC 2.4.2.22, 2.4.2.7, 2.4.2.8
   Guanine + 5-Phospho-alpha-D-ribose 1-diphosphate => GMP + Diphosphate  (cytosol)
   Genes: B765_RS0111745
   Rhea 25427; KEGG R01229; MetaNetX MNXR100409

2. Hypoxanthine Phosphoribosyltransferase (Hypoxanthine), EC 2.4.2.8
   Hypoxanthine + 5-Phospho-alpha-D-ribose 1-diphosphate => IMP + Diphosphate  (cytosol)
   Genes: B765_RS0111745
   Rhea 17976; KEGG R01132; MetaNetX MNXR100752

3. uracil phosphoribosyltransferase, EC 2.4.2.9
   5-Phospho-alpha-D-ribose 1-diphosphate + uracil => Diphosphate + UMP  (cytosol)
   Genes: unknown gene and B765_RS0113145
   KEGG R00966; MetaNetX MNXR105142

Subsystem: Nucleotide salvage pathway